Biosynthesis of cofactors - Coregonus clupeaformis (lake whitefish)
KEGG pathway cclu01240
Organism: Coregonus clupeaformis (lake whitefish) (Eukaryotes > Animals > Fishes > other Teleostei)
The steps and any description are KEGG's general ones. This genome's genes are matched to them by orthology.
Class: Pathway map

Ubiquinone biosynthesis, eukaryotes, 4-hydroxybenzoate + polyprenyl-PP => ubiquinone (module M00128, complete in this genome):
1. 4-Hydroxybenzoate + all-trans-Polyprenyl diphosphate => 4-Hydroxy-3-polyprenylbenzoate. all-trans-Polyprenyl diphosphate + 4-Hydroxybenzoate <=> 4-Hydroxy-3-polyprenylbenzoate + Diphosphate (R05000, EC 2.5.1.39). Catalysed by 4-hydroxybenzoate polyprenyltransferase: coq2 (121551931).
2. 4-Hydroxy-3-polyprenylbenzoate => 3,4-Dihydroxy-5-polyprenylbenzoate. 4-Hydroxy-3-polyprenylbenzoate + 2 Reduced [2Fe-2S] ferredoxin + Oxygen + 2 H+ <=> 3,4-Dihydroxy-5-polyprenylbenzoate + 2 Oxidized [2Fe-2S] ferredoxin + H2O (R08770, EC 1.14.15.45). Catalysed by 4-hydroxy-3-polyprenylbenzoate 5-hydroxylase / 2-methoxy-6-polyprenylphenol 4-hydroxylase: coq6 (121544891).
3. 3,4-Dihydroxy-5-polyprenylbenzoate => 3-Methoxy-4-hydroxy-5-polyprenylbenzoate. 3,4-Dihydroxy-5-polyprenylbenzoate + S-Adenosyl-L-methionine <=> 3-Methoxy-4-hydroxy-5-polyprenylbenzoate + S-Adenosyl-L-homocysteine (R08771, EC 2.1.1.114). Catalysed by polyprenyldihydroxybenzoate methyltransferase / 3-demethylubiquinol 3-O-methyltransferase: 121555950.
4. 3-Methoxy-4-hydroxy-5-polyprenylbenzoate => 2-Polyprenyl-6-methoxyphenol. 3-Methoxy-4-hydroxy-5-polyprenylbenzoate <=> 2-Polyprenyl-6-methoxyphenol + CO2 (R08772, EC 4.1.1.130). Catalysed by 4-hydroxy-3-methoxy-5-polyprenylbenzoate decarboxylase: 121541655, coq4 (121582540).
5. 2-Polyprenyl-6-methoxyphenol => 2-Methoxy-6-all-trans-polyprenyl-1,4-benzoquinol. 2-Polyprenyl-6-methoxyphenol + 2 Reduced [2Fe-2S] ferredoxin + Oxygen + 2 H+ <=> 2-Methoxy-6-all-trans-polyprenyl-1,4-benzoquinol + 2 Oxidized [2Fe-2S] ferredoxin + H2O (R13426, EC 1.14.15.46). Catalysed by 4-hydroxy-3-polyprenylbenzoate 5-hydroxylase / 2-methoxy-6-polyprenylphenol 4-hydroxylase: coq6.
6. 2-Methoxy-6-all-trans-polyprenyl-1,4-benzoquinol => 5-Methoxy-2-methyl-3-(all-trans-polyprenyl)benzene-1,4-diol. S-Adenosyl-L-methionine + 2-Methoxy-6-all-trans-polyprenyl-1,4-benzoquinol <=> S-Adenosyl-L-homocysteine + 5-Methoxy-2-methyl-3-(all-trans-polyprenyl)benzene-1,4-diol (R09737, EC 2.1.1.201). Catalysed by 2-methoxy-6-polyprenyl-1,4-benzoquinol methylase: coq5 (121584624).
7. 5-Methoxy-2-methyl-3-(all-trans-polyprenyl)benzene-1,4-diol => 2-Polyprenyl-3-methyl-6-methoxy-1,4-benzoquinone. Reaction R13456. No gene is listed for this step.
8. 2-Polyprenyl-3-methyl-6-methoxy-1,4-benzoquinone => 2-Polyprenyl-3-methyl-5-hydroxy-6-methoxy-1,4-benzoquinone. 2-Polyprenyl-3-methyl-6-methoxy-1,4-benzoquinone + NADH + Oxygen <=> 2-Polyprenyl-3-methyl-5-hydroxy-6-methoxy-1,4-benzoquinone + NAD+ + H2O (R13408, EC 1.14.13.253). Catalysed by 3-demethoxyubiquinone 3-hydroxylase (NADH): coq7 (121533127).
9. 2-Polyprenyl-3-methyl-5-hydroxy-6-methoxy-1,4-benzoquinone => Ubiquinone. 2-Polyprenyl-3-methyl-5-hydroxy-6-methoxy-1,4-benzoquinone + S-Adenosyl-L-methionine <=> Ubiquinone + S-Adenosyl-L-homocysteine (R08781, EC 2.1.1.64). Catalysed by polyprenyldihydroxybenzoate methyltransferase / 3-demethylubiquinol 3-O-methyltransferase: 121555950.

NAD biosynthesis, tryptophan => quinolinate => NAD (module M00912, complete in this genome):
1. L-Tryptophan => L-Formylkynurenine. L-Tryptophan + Oxygen <=> L-Formylkynurenine (R00678, EC 1.13.11.11, 1.13.11.52). Catalysed by tryptophan 2,3-dioxygenase: 121534593, tdo2a (121541483); indoleamine 2,3-dioxygenase: ido1 (121530873), 121553712.
2. L-Formylkynurenine => L-Kynurenine. L-Formylkynurenine + H2O <=> Formate + L-Kynurenine (R01959, EC 3.5.1.9). Catalysed by arylformamidase: afmid (121534284).
3. L-Kynurenine => 3-Hydroxy-L-kynurenine. L-Kynurenine + Oxygen + NADPH + H+ <=> 3-Hydroxy-L-kynurenine + NADP+ + H2O (R01960, EC 1.14.13.9). Catalysed by kynurenine 3-monooxygenase: 121569138.
4. 3-Hydroxy-L-kynurenine => 3-Hydroxyanthranilate. 3-Hydroxy-L-kynurenine + H2O <=> 3-Hydroxyanthranilate + L-Alanine (R02668, EC 3.7.1.3). Catalysed by kynureninase: kynu (121556371).
5. 3-Hydroxyanthranilate => 2-Amino-3-carboxymuconate semialdehyde. 3-Hydroxyanthranilate + Oxygen <=> 2-Amino-3-carboxymuconate semialdehyde (R02665, EC 1.13.11.6). Catalysed by 3-hydroxyanthranilate 3,4-dioxygenase: haao (121569372).
6. 2-Amino-3-carboxymuconate semialdehyde => Quinolinate. Quinolinate + H2O <=> 2-Amino-3-carboxymuconate semialdehyde (R04293). Non-enzymatic.
7. Quinolinate => Nicotinate D-ribonucleotide. Reaction R03348. No gene is listed for this step.
8. Nicotinate D-ribonucleotide => Deamino-NAD+. ATP + Nicotinate D-ribonucleotide <=> Diphosphate + Deamino-NAD+ (R03005, EC 2.7.7.1, 2.7.7.18). Catalysed by nicotinamide mononucleotide adenylyltransferase: nmnat2 (121535201), 121538388, nmnat1 (121538389), nmnat3 (121580780), 121580898.
9. Deamino-NAD+ => NAD+. Reaction R00189 or R00257. No gene is listed for this step.

Adenine ribonucleotide biosynthesis, IMP => ADP,ATP (module M00049, complete in this genome):
1. IMP => N6-(1,2-Dicarboxyethyl)-AMP. GTP + IMP + L-Aspartate <=> GDP + Orthophosphate + N6-(1,2-Dicarboxyethyl)-AMP (R01135, EC 6.3.4.4). Catalysed by adenylosuccinate synthase: 121539233, 121541846, 121544957, adss2 (121547644), 121548849, 121552564, 121579496.
2. N6-(1,2-Dicarboxyethyl)-AMP => AMP. N6-(1,2-Dicarboxyethyl)-AMP <=> Fumarate + AMP (R01083, EC 4.3.2.2). Catalysed by adenylosuccinate lyase: adsl (121550428).
3. AMP => ADP. ATP + AMP <=> 2 ADP (R00127, EC 2.7.4.3). Catalysed by adenylate kinase: ak4 (121533818), ak7b (121538872), 121540450, 121541691, 121552385, 121552386, 121571516, ak5 (121580540), 121582484, ak8 (121584588), 121586400, ak5l (121587247); adenylate kinase: ak6 (121530986); adenylate/nucleoside-diphosphate kinase: ak9 (121548764). Alternatively: Nucleoside triphosphate + AMP <=> NDP + ADP (R00333, EC 2.7.4.10). Catalysed by nucleoside-triphosphate--adenylate kinase: 121573447, 121582873, 123490915.
4. ADP => ATP. ATP + NDP <=> ADP + Nucleoside triphosphate (R00331, EC 2.7.4.6). Catalysed by nucleoside-diphosphate kinase: nme2a (121547971), nme6 (121548482), 121550271, 121569480, 121569643, 121575808, nme7 (121576419), 121582722; adenylate/nucleoside-diphosphate kinase: ak9.

Heme biosynthesis, animals and fungi, glycine => heme (module M00868, complete in this genome):
1. Glycine => 5-Aminolevulinate. Succinyl-CoA + Glycine <=> 5-Aminolevulinate + CoA + CO2 (R00830, EC 2.3.1.37). Catalysed by 5-aminolevulinate synthase: alas2 (121538276), 121545416, 121556597, 121577879.
2. 5-Aminolevulinate => Porphobilinogen. Reaction R00036. No gene is listed for this step.
3. Porphobilinogen => Hydroxymethylbilane. Reaction R00084. No gene is listed for this step.
4. Hydroxymethylbilane => Uroporphyrinogen III. Hydroxymethylbilane <=> Uroporphyrinogen III + H2O (R03165, EC 4.2.1.75). Catalysed by uroporphyrinogen-III synthase: 121578882.
5. Uroporphyrinogen III => Coproporphyrinogen III. Uroporphyrinogen III <=> Coproporphyrinogen III + 4 CO2 (R03197, EC 4.1.1.37). Catalysed by uroporphyrinogen decarboxylase: 121581507.
6. Coproporphyrinogen III => Protoporphyrinogen IX. Coproporphyrinogen III + Oxygen <=> Protoporphyrinogen IX + 2 CO2 + 2 H2O (R03220, EC 1.3.3.3). Catalysed by coproporphyrinogen III oxidase: cpox (121533751), 121576545.
7. Protoporphyrinogen IX => Protoporphyrin. Reaction R03222. No gene is listed for this step.
8. Protoporphyrin => Heme. Protoporphyrin + Fe2+ <=> Heme + 2 H+ (R00310, EC 4.98.1.1). Catalysed by protoporphyrin/coproporphyrin ferrochelatase: fech (121581921).

Molybdenum cofactor biosynthesis, GTP => molybdenum cofactor (module M00880, complete in this genome):
1. GTP => (8S)-3',8-Cyclo-7,8-dihydroguanosine 5'-triphosphate. GTP + S-Adenosyl-L-methionine + Reduced acceptor <=> (8S)-3',8-Cyclo-7,8-dihydroguanosine 5'-triphosphate + 5'-Deoxyadenosine + L-Methionine + Acceptor (R09394, EC 4.1.99.22). Catalysed by GTP 3',8-cyclase / cyclic pyranopterin monophosphate synthase: mocs1 (121539675).
2. (8S)-3',8-Cyclo-7,8-dihydroguanosine 5'-triphosphate => Precursor Z. (8S)-3',8-Cyclo-7,8-dihydroguanosine 5'-triphosphate + H2O <=> Precursor Z + Diphosphate (R11372, EC 4.6.1.17). Catalysed by GTP 3',8-cyclase / cyclic pyranopterin monophosphate synthase: mocs1.
3. Precursor Z => Molybdopterin. Precursor Z + 2 Thiocarboxy-[sulfur-carrier protein] <=> Molybdopterin + 2 Sulfur-carrier protein (R09395, EC 2.8.1.12). Catalysed by molybdopterin synthase catalytic subunit: 121582842.
4. Molybdopterin => Adenylated molybdopterin. ATP + Molybdopterin <=> Diphosphate + Adenylated molybdopterin (R09726, EC 2.7.7.75). Catalysed by gephyrin: 121539579.
5. Adenylated molybdopterin => Molybdoenzyme molybdenum cofactor. Adenylated molybdopterin + Molybdate <=> Molybdoenzyme molybdenum cofactor + AMP + H2O (R09735, EC 2.10.1.1). Catalysed by gephyrin: 121539579.

C1-unit interconversion, eukaryotes (module M00141, complete in this genome):
1. Tetrahydrofolate => 5,10-Methylenetetrahydrofolate. 5,10-Methylenetetrahydrofolate + Glycine + H2O <=> Tetrahydrofolate + L-Serine (R00945, EC 2.1.2.1). Catalysed by glycine hydroxymethyltransferase: shmt2 (121574782), 121581845, 123481301.
2. 5,10-Methylenetetrahydrofolate <=> 5,10-Methenyltetrahydrofolate. 5,10-Methylenetetrahydrofolate + NAD+ <=> 5,10-Methenyltetrahydrofolate + NADH (R01218, EC 1.5.1.15). Catalysed by methylenetetrahydrofolate dehydrogenase(NAD+) / 5,10-methenyltetrahydrofolate cyclohydrolase: mthfd2l (121530704), mthfd2 (121530941), 121584182.
3. 5,10-Methenyltetrahydrofolate <=> 10-Formyltetrahydrofolate. 5,10-Methenyltetrahydrofolate + H2O <=> 10-Formyltetrahydrofolate + H+ (R01655, EC 3.5.4.9). Catalysed by methylenetetrahydrofolate dehydrogenase(NAD+) / 5,10-methenyltetrahydrofolate cyclohydrolase: mthfd2l, mthfd2, 121584182.
4. 10-Formyltetrahydrofolate => Tetrahydrofolate. Tetrahydrofolate + Formate + ATP <=> ADP + Orthophosphate + 10-Formyltetrahydrofolate (R00943, EC 6.3.4.3). Catalysed by monofunctional C1-tetrahydrofolate synthase, mitochondrial: mthfd1l (121548779).

Coenzyme A biosynthesis, pantothenate => CoA (module M00120, complete in this genome):
1. Pantothenate => D-4'-Phosphopantothenate. Reaction R03018. No gene is listed for this step.
2. D-4'-Phosphopantothenate => (R)-4'-Phosphopantothenoyl-L-cysteine. ATP + D-4'-Phosphopantothenate + L-Cysteine <=> AMP + Diphosphate + (R)-4'-Phosphopantothenoyl-L-cysteine (R04230, EC 6.3.2.51). Catalysed by phosphopantothenate---cysteine ligase (ATP): ppcs (121578730).
3. (R)-4'-Phosphopantothenoyl-L-cysteine => Pantetheine 4'-phosphate. (R)-4'-Phosphopantothenoyl-L-cysteine <=> Pantetheine 4'-phosphate + CO2 (R03269, EC 4.1.1.36). Catalysed by phosphopantothenoylcysteine decarboxylase: 121540861.
4. Pantetheine 4'-phosphate => Dephospho-CoA. ATP + Pantetheine 4'-phosphate <=> Diphosphate + Dephospho-CoA (R03035, EC 2.7.7.3). Catalysed by phosphopantetheine adenylyltransferase / dephospho-CoA kinase: coasy (121560416).
5. Dephospho-CoA => CoA. ATP + Dephospho-CoA <=> ADP + CoA (R00130, EC 2.7.1.24). Catalysed by dephospho-CoA kinase: dcakd (121561409); phosphopantetheine adenylyltransferase / dephospho-CoA kinase: coasy.

Lipoic acid biosynthesis, animals and bacteria, octanoyl-ACP => dihydrolipoyl-H => dihydrolipoyl-E2 (module M00883, complete in this genome):
1. Octanoyl-[acp] => [Glycine cleavage system H]-N6-octanoyl-L-lysine. Octanoyl-[acp] + Glycine cleavage system H <=> [Glycine cleavage system H]-N6-octanoyl-L-lysine + Acyl-carrier protein (R12428, EC 2.3.1.181). Catalysed by lipoyl(octanoyl) transferase 2: 121561369.
2. [Glycine cleavage system H]-N6-octanoyl-L-lysine => Dihydrolipoylprotein. [Glycine cleavage system H]-N6-octanoyl-L-lysine + [Fe-S] cluster scaffold protein carrying a [4Fe-4S]2+ cluster + 2 S-Adenosyl-L-methionine + 2 Reduced [2Fe-2S] ferredoxin + 8 H+ <=> Dihydrolipoylprotein + [Fe-S] cluster scaffold protein + 2 Hydrogen sulfide + 4 Fe2+ + 2 L-Methionine + 2 5'-Deoxyadenosine + 2 Oxidized [2Fe-2S] ferredoxin (R12424, EC 2.8.1.8). Catalysed by lipoyl synthase: lias (121562860).
3. Dihydrolipoylprotein => Enzyme N6-(dihydrolipoyl)lysine. Dihydrolipoylprotein + Lipoyl-carrier protein E2 <=> Glycine cleavage system H + Enzyme N6-(dihydrolipoyl)lysine (R12432, EC 2.3.1.204). Catalysed by lipoyltransferase 1: lipt1 (121534219).

Glutathione biosynthesis, glutamate => glutathione (module M00118, complete in this genome):
1. L-Glutamate => gamma-L-Glutamyl-L-cysteine. ATP + L-Glutamate + L-Cysteine <=> ADP + Orthophosphate + gamma-L-Glutamyl-L-cysteine (R00894, EC 6.3.2.2). Catalysed by glutamate---cysteine ligase catalytic subunit: gclc (121547141), 121575122; glutamate---cysteine ligase regulatory subunit: gclm (121533416), 121540254.
2. gamma-L-Glutamyl-L-cysteine => Glutathione. ATP + gamma-L-Glutamyl-L-cysteine + Glycine <=> ADP + Orthophosphate + Glutathione (R00497, EC 6.3.2.3). Catalysed by glutathione synthase: 121538358.

Ascorbate biosynthesis, animals, glucose-1P => ascorbate (module M00129, partly present):
1. D-Glucose 1-phosphate => UDP-glucose. UTP + D-Glucose 1-phosphate <=> Diphosphate + UDP-glucose (R00289, EC 2.7.7.9). Catalysed by UTP--glucose-1-phosphate uridylyltransferase: 121533179, ugp2b (121552197).
2. UDP-glucose => UDP-glucuronate. UDP-glucose + H2O + 2 NAD+ <=> UDP-glucuronate + 2 NADH + 2 H+ (R00286, EC 1.1.1.22). Catalysed by UDPglucose 6-dehydrogenase: 121541948, ugdh (121562672), 121579581.
3. UDP-glucuronate => beta-D-Glucuronoside. UDP-glucuronate + ROH <=> UDP + beta-D-Glucuronoside (R01383, EC 2.4.1.17). Catalysed by glucuronosyltransferase: 121531573, ugt5e1 (121538405), ugt5g2 (121541198), 121551205, 121552176, ugt5g1 (121554452), 121554501, 121555385, 121561575, 121569865, 121571129, 121573666, 121574286, 121580524, 121582080, 121582081, 121582268, 121582295, 121582296, 121582298, 121584308, 121584684.
4. beta-D-Glucuronoside => D-Glucuronate. H2O + beta-D-Glucuronoside <=> D-Glucuronate + Alcohol (R01478, EC 3.2.1.31). Catalysed by beta-glucuronidase: 121574100, 121579133.
5. D-Glucuronate => L-Gulonate. L-Gulonate + NADP+ <=> D-Glucuronate + NADPH + H+ (R01481, EC 1.1.1.2). Catalysed by alcohol dehydrogenase (NADP+): 121532794, 121540471, akr1a1a (121573740).
6. L-Gulonate => L-Gulono-1,4-lactone. L-Gulono-1,4-lactone + H2O <=> L-Gulonate (R02933, EC 3.1.1.17). Catalysed by gluconolactonase: rgn (121575649).
7. L-Gulono-1,4-lactone => Ascorbate. Reaction R03184 then R00647 or R10053. No gene is listed for this step.

De novo pyrimidine biosynthesis, glutamine (+ PRPP) => UMP (module M00051, partly present):
1. L-Glutamine => Carbamoyl phosphate. 2 ATP + L-Glutamine + HCO3- + H2O <=> 2 ADP + Orthophosphate + L-Glutamate + Carbamoyl phosphate (R00575, EC 6.3.5.5). Catalysed by carbamoyl-phosphate synthase / aspartate carbamoyltransferase / dihydroorotase: cad (121548885), 121552604.
2. Carbamoyl phosphate => N-Carbamoyl-L-aspartate. Carbamoyl phosphate + L-Aspartate <=> Orthophosphate + N-Carbamoyl-L-aspartate (R01397, EC 2.1.3.2). Catalysed by carbamoyl-phosphate synthase / aspartate carbamoyltransferase / dihydroorotase: cad, 121552604.
3. N-Carbamoyl-L-aspartate => (S)-Dihydroorotate. (S)-Dihydroorotate + H2O <=> N-Carbamoyl-L-aspartate (R01993, EC 3.5.2.3). Catalysed by carbamoyl-phosphate synthase / aspartate carbamoyltransferase / dihydroorotase: cad, 121552604.
4. (S)-Dihydroorotate => Orotate. (S)-Dihydroorotate + Quinone <=> Orotate + Hydroquinone (R01868, EC 1.3.5.2). Catalysed by dihydroorotate dehydrogenase: 121560440.
5. Orotate + 5-Phospho-alpha-D-ribose 1-diphosphate => Orotidine 5'-phosphate. Reaction R01870. No gene is listed for this step.
6. Orotidine 5'-phosphate => UMP. Reaction R00965. No gene is listed for this step.

Lipoic acid biosynthesis, plants and bacteria, octanoyl-ACP => dihydrolipoyl-E2/H (module M00881, partly present):
1. Octanoyl-[acp] => [Lipoyl-carrier protein E2]-N6-octanoyl-L-lysine. Octanoyl-[acp] + Lipoyl-carrier protein E2 <=> [Lipoyl-carrier protein E2]-N6-octanoyl-L-lysine + Acyl-carrier protein (R12427, EC 2.3.1.181). Catalysed by lipoyltransferase 1: lipt1.
2. [Lipoyl-carrier protein E2]-N6-octanoyl-L-lysine => Enzyme N6-(dihydrolipoyl)lysine. [Lipoyl-carrier protein E2]-N6-octanoyl-L-lysine + [Fe-S] cluster scaffold protein carrying a [4Fe-4S]2+ cluster + 2 S-Adenosyl-L-methionine + 2 Reduced [2Fe-2S] ferredoxin + 8 H+ <=> Enzyme N6-(dihydrolipoyl)lysine + [Fe-S] cluster scaffold protein + 2 Hydrogen sulfide + 4 Fe2+ + 2 L-Methionine + 2 5'-Deoxyadenosine + 2 Oxidized [2Fe-2S] ferredoxin (R12423, EC 2.8.1.8). Catalysed by lipoyl synthase: lias.
3. From the substrate of step 1: Octanoyl-[acp] => [Glycine cleavage system H]-N6-octanoyl-L-lysine. Reaction R12428 (121561369), as in step 1 of module M00883.
4. [Glycine cleavage system H]-N6-octanoyl-L-lysine => Dihydrolipoylprotein. Reaction R12424 (lias), as in step 2 of module M00883.

Pyrimidine ribonucleotide biosynthesis, UMP => UDP/UTP,CDP/CTP (module M00052, partly present):
1. UMP <=> UDP. ATP + UMP <=> ADP + UDP (R00158, EC 2.7.4.14). Catalysed by UMP-CMP kinase 2, mitochondrial: cmpk2 (121545098).
2. UDP <=> UTP. ATP + UDP <=> ADP + UTP (R00156, EC 2.7.4.6). Catalysed by nucleoside-diphosphate kinase: nme2a, nme6, 121550271, 121569480, 121569643, 121575808, nme7, 121582722; adenylate/nucleoside-diphosphate kinase: ak9.
3. UTP => CTP. Reaction R00571 or R00573. No gene is listed for this step.
4. CTP <=> CDP. ATP + CDP <=> ADP + CTP (R00570, EC 2.7.4.6). Catalysed by nucleoside-diphosphate kinase: nme2a, nme6, 121550271, 121569480, 121569643, 121575808, nme7, 121582722; adenylate/nucleoside-diphosphate kinase: ak9.

Further reactions:
L-Glutamate => L-Glutamyl-tRNA(Glu). tRNA(Glu) + L-Glutamate + ATP <=> L-Glutamyl-tRNA(Glu) + Diphosphate + AMP (R05578, EC 6.1.1.17). Catalysed by glutamyl-tRNA synthetase: ears2 (121575000); bifunctional glutamyl/prolyl-tRNA synthetase: 121539666, eprs1 (121545193).
Malonyl-[acp] methyl ester => 3-Ketoglutaryl-[acp] methyl ester. Malonyl-[acp] methyl ester + Malonyl-[acyl-carrier protein] <=> 3-Ketoglutaryl-[acp] methyl ester + CO2 + Acyl-carrier protein (R10115, EC 2.3.1.179). Catalysed by 3-oxoacyl-[acyl-carrier-protein] synthase II: 121572898, 121585615.
Glutaryl-[acp] methyl ester => 3-Ketopimeloyl-[acp] methyl ester. Glutaryl-[acp] methyl ester + Malonyl-[acyl-carrier protein] <=> 3-Ketopimeloyl-[acp] methyl ester + CO2 + Acyl-carrier protein (R10119, EC 2.3.1.179). Catalysed by 3-oxoacyl-[acyl-carrier-protein] synthase II: 121572898, 121585615.
Riboflavin => FMN. ATP + Riboflavin <=> ADP + FMN (R00549, EC 2.7.1.26). Catalysed by riboflavin kinase: 121551984, 121584549.
FMN => FAD. ATP + FMN <=> Diphosphate + FAD (R00161, EC 2.7.7.2). Catalysed by FAD synthetase: 121543200, 121543779.
5-Methoxy-2-methyl-3-(all-trans-polyprenyl)benzene-1,4-diol => 3-Demethylubiquinol. 5-Methoxy-2-methyl-3-(all-trans-polyprenyl)benzene-1,4-diol + Reduced acceptor + Oxygen <=> 3-Demethylubiquinol + Acceptor + H2O (R12067, EC 1.14.99.60). Catalysed by 3-demethoxyubiquinol 3-hydroxylase: coq7.
Cob(II)yrinate a,c diamide => Adenosyl cobyrinate a,c diamide. 2 ATP + 2 Cob(II)yrinate a,c diamide + [Reduced NADPH---hemoprotein reductase] <=> 2 Triphosphate + 2 Adenosyl cobyrinate a,c diamide + [Oxidized NADPH---hemoprotein reductase] (R12184, EC 2.5.1.17). Catalysed by cob(I)alamin adenosyltransferase: 121550409, mmab (121584527).
Coproporphyrin III => Fe-coproporphyrin III. Fe-coproporphyrin III + 2 H+ <=> Coproporphyrin III + Fe2+ (R11329, EC 4.99.1.9). Catalysed by protoporphyrin/coproporphyrin ferrochelatase: fech.
D-Fructose 6-phosphate => D-Mannose 6-phosphate. D-Mannose 6-phosphate <=> D-Fructose 6-phosphate (R00772, EC 5.3.1.8). Catalysed by mannose-6-phosphate isomerase: 121532113, 121540805.
D-Mannose 6-phosphate <=> D-Mannose 1-phosphate (R01818, EC 5.4.2.8). Catalysed by phosphomannomutase: 121550925, 121563441, 121569025, 123486975.
D-Mannose 1-phosphate => GDP-mannose. GTP + D-Mannose 1-phosphate <=> Diphosphate + GDP-mannose (R00885, EC 2.7.7.13). Catalysed by mannose-1-phosphate guanylyltransferase: 121536672, 121551597, gmppb (121577902).
Dihydrofolate <=> Tetrahydrofolate. Tetrahydrofolate + NAD+ <=> Dihydrofolate + NADH + H+ (R00936, EC 1.5.1.3). Catalysed by dihydrofolate reductase: dhfr (121530989), zgc:153031 (121577349).
Dihydrofolate <=> Tetrahydrofolate. Tetrahydrofolate + NADP+ <=> Dihydrofolate + NADPH + H+ (R00939, EC 1.5.1.3). Catalysed by dihydrofolate reductase: dhfr, zgc:153031.
2-Oxo-3-hydroxy-4-phosphobutanoate <=> O-Phospho-4-hydroxy-L-threonine. O-Phospho-4-hydroxy-L-threonine + 2-Oxoglutarate <=> 2-Oxo-3-hydroxy-4-phosphobutanoate + L-Glutamate (R05085, EC 2.6.1.52). Catalysed by phosphoserine aminotransferase: psat1 (121530745).
Pyridoxine phosphate => Pyridoxal phosphate. Pyridoxine phosphate + Oxygen <=> Hydrogen peroxide + Pyridoxal phosphate (R00278, EC 1.4.3.5). Catalysed by pyridoxamine 5'-phosphate oxidase: pnpo (121546354), 121547279.
Thiamin monophosphate => Thiamine. Thiamin monophosphate + H2O <=> Thiamine + Orthophosphate (R02135, EC 3.1.3.1). Catalysed by alkaline phosphatase: alp3 (121567188), alpi.2 (121577102).
Thiamine => Thiamin diphosphate. ATP + Thiamine <=> AMP + Thiamin diphosphate (R00619, EC 2.7.6.2). Catalysed by thiamine pyrophosphokinase: tpk1 (121549769), 121570176.
L-Valine <=> 3-Methyl-2-oxobutanoic acid. L-Valine + 2-Oxoglutarate <=> 3-Methyl-2-oxobutanoic acid + L-Glutamate (R01214, EC 2.6.1.42). Catalysed by branched-chain amino acid aminotransferase: 121543633, 121551371, 121568925, 121575696.
3-Aminopropanal => beta-Alanine. 3-Aminopropanal + NAD+ + H2O <=> beta-Alanine + NADH + H+ (R00904, EC 1.2.1.3). Catalysed by aldehyde dehydrogenase (NAD+): 121543045, aldh16a1 (121550365), 121555682, 121567675, 121570258, aldh3a2b (121579752), 121585995, 121586707, 123481170, 123492857.
7,8-Dihydroneopterin 3'-triphosphate => 7,8-Dihydroneopterin. 7,8-Dihydroneopterin 3'-triphosphate + 3 H2O <=> 7,8-Dihydroneopterin + 3 Orthophosphate (R04620, EC 3.1.3.1). Catalysed by alkaline phosphatase: alp3, alpi.2.
Phylloquinol => Vitamin K1 epoxide. Gla protein + Vitamin K1 epoxide + H2O <=> Gla protein precursor + Phylloquinol + CO2 + Oxygen (R05144, EC 4.1.1.90). Catalysed by vitamin K-dependent gamma-carboxylase: ggcx (121541763).
Vitamin K1 epoxide => Phylloquinone. Phylloquinone + Oxidized dithiothreitol + H2O <=> Vitamin K1 epoxide + Dithiothreitol (R03511, EC 1.17.4.4). Catalysed by vitamin-K-epoxide reductase (warfarin-sensitive): vkorc1 (121553508), 121574101, vkorc1l1 (121579132), 123482454.
Heme O => Heme A. Heme O + H2O + 2 Acceptor <=> Heme A + 2 Reduced acceptor (R07412, EC 1.17.99.9). Catalysed by heme a synthase: cox15 (121568718).
GTP => 7,8-Dihydroneopterin 3'-triphosphate. GTP + H2O <=> 7,8-Dihydroneopterin 3'-triphosphate + Formate (R00424, EC 3.5.4.16). Catalysed by GTP cyclohydrolase IA: gch1 (121539651), 121545177.
7,8-Dihydroneopterin 3'-triphosphate => 6-Pyruvoyltetrahydropterin. 7,8-Dihydroneopterin 3'-triphosphate <=> 6-Pyruvoyltetrahydropterin + Triphosphate (R04286, EC 4.2.3.12). Catalysed by 6-pyruvoyltetrahydropterin/6-carboxytetrahydropterin synthase: pts (121547984), 121581361.
6-Pyruvoyltetrahydropterin => Tetrahydrobiopterin. Tetrahydrobiopterin + 2 NADP+ <=> 6-Pyruvoyltetrahydropterin + 2 NADPH + 2 H+ (R08208, EC 1.1.1.153). Catalysed by sepiapterin reductase: 121541703.
Menaquinol => 2,3-Epoxymenaquinone. 2,3-Epoxymenaquinone + Gla protein + H2O <=> Menaquinol + Gla protein precursor + CO2 + Oxygen (R09991, EC 4.1.1.90). Catalysed by vitamin K-dependent gamma-carboxylase: ggcx.
2,3-Epoxymenaquinone => Menaquinone. 2,3-Epoxymenaquinone + Dithiothreitol <=> Menaquinone + Oxidized dithiothreitol + H2O (R09992, EC 1.17.4.4). Catalysed by vitamin-K-epoxide reductase (warfarin-sensitive): vkorc1, 121574101, vkorc1l1, 123482454.
Dihydrofolate <=> Folate. Dihydrofolate + NAD+ <=> Folate + NADH + H+ (R02235, EC 1.5.1.3). Catalysed by dihydrofolate reductase: dhfr, zgc:153031.
Folate => Tetrahydrofolate. Tetrahydrofolate + 2 NAD+ <=> Folate + 2 NADH + 2 H+ (R00937, EC 1.5.1.3). Catalysed by dihydrofolate reductase: dhfr, zgc:153031.
Folate => Tetrahydrofolate. Tetrahydrofolate + 2 NADP+ <=> Folate + 2 NADPH + 2 H+ (R00940, EC 1.5.1.3). Catalysed by dihydrofolate reductase: dhfr, zgc:153031.
Dihydrofolate <=> Folate. Dihydrofolate + NADP+ <=> Folate + NADPH + H+ (R02236, EC 1.5.1.3). Catalysed by dihydrofolate reductase: dhfr, zgc:153031.
Enzyme N6-(dihydrolipoyl)lysine <=> Enzyme N6-(lipoyl)lysine. Enzyme N6-(dihydrolipoyl)lysine + NAD+ <=> Enzyme N6-(lipoyl)lysine + NADH + H+ (R07618, EC 1.8.1.4). Catalysed by dihydrolipoyl dehydrogenase: 121532031, 121540555.
Pyridoxal <=> Pyridoxal phosphate. Pyridoxal phosphate + H2O <=> Pyridoxal + Orthophosphate (R00173, EC 3.1.3.74). Catalysed by pyridoxal phosphatase: 121573478; pyridoxal phosphate phosphatase PHOSPHO2: phospho2 (121538651).
L-Methionine => S-Adenosyl-L-methionine. Orthophosphate + Diphosphate + S-Adenosyl-L-methionine <=> ATP + L-Methionine + H2O (R00177, EC 2.5.1.6). Catalysed by S-adenosylmethionine synthetase: 121530947, 121541770, 121542137, 121547250, 121553633, mat2al (121574146), 121574735, mat2b (121580144), 121582401, 121584879.
Nicotinate => Nicotinate D-ribonucleotide. Nicotinate D-ribonucleotide + Diphosphate + ADP + Orthophosphate <=> Nicotinate + 5-Phospho-alpha-D-ribose 1-diphosphate + ATP + H2O + H+ (R01724, EC 6.3.4.21). Catalysed by nicotinate phosphoribosyltransferase: naprt (121533864).
Cob(I)alamin => Cobamide coenzyme. ATP + Cob(I)alamin <=> Triphosphate + Cobamide coenzyme (R01492, EC 2.5.1.17). Catalysed by cob(I)alamin adenosyltransferase: 121550409, mmab.
Pyridoxine <=> Pyridoxine phosphate. Pyridoxine + Orthophosphate <=> Pyridoxine phosphate + H2O (R01911, EC 3.1.3.74). Catalysed by pyridoxal phosphatase: 121573478; pyridoxal phosphate phosphatase PHOSPHO2: phospho2.
Retinol <=> Retinal. Retinol + NAD+ <=> Retinal + NADH + H+ (R02124, EC 1.1.1.105). Catalysed by all-trans-retinol dehydrogenase (NAD+): 121535118, si:dkey-221h15.4 (121552605), sdr16c5b (121569387), sdr16c5a (121580834).
L-Cysteine => [Enzyme]-S-sulfanylcysteine. [Enzyme]-cysteine + L-Cysteine <=> [Enzyme]-S-sulfanylcysteine + L-Alanine (R07460, EC 2.8.1.7). Catalysed by cysteine desulfurase: nfs1 (121576048).
Retinol <=> Retinal. Retinol + NADP+ <=> Retinal + NADPH + H+ (R08379, EC 1.1.1.300). Catalysed by retinol dehydrogenase 12: si:ch211-107o10.3 (121531927), 121534632, 121539111, 121543286, rdh12 (121544543), si:dkey-73n8.3 (121549766), zgc:112332 (121549768), 121569122, 121571791, 121585697, 123480999; retinol dehydrogenase 13: 121567384.
7,8-Dihydrobiopterin => Tetrahydrobiopterin. Tetrahydrobiopterin + NADP+ <=> 7,8-Dihydrobiopterin + NADPH + H+ (R11765, EC 1.5.1.3). Catalysed by dihydrofolate reductase: dhfr, zgc:153031.

Modules complete in this genome:
Ubiquinone biosynthesis, eukaryotes, 4-hydroxybenzoate + polyprenyl-PP => ubiquinone (M00128)
Adenine ribonucleotide biosynthesis, IMP => ADP,ATP (M00049)
C1-unit interconversion, eukaryotes (M00141)
Glutathione biosynthesis, glutamate => glutathione (M00118)
Coenzyme A biosynthesis, pantothenate => CoA (M00120)
Heme biosynthesis, animals and fungi, glycine => heme (M00868)
Tetrahydrobiopterin biosynthesis, GTP => BH4 (M00842)
Lipoic acid biosynthesis, eukaryotes, octanoyl-ACP => dihydrolipoyl-H (M00882)
Lipoic acid biosynthesis, animals and bacteria, octanoyl-ACP => dihydrolipoyl-H => dihydrolipoyl-E2 (M00883)
Molybdenum cofactor biosynthesis, GTP => molybdenum cofactor (M00880)
NAD biosynthesis, tryptophan => quinolinate => NAD (M00912)
